Lysine Biosynthesis DAP Pathway in Shewanella woodyi ATCC 51908
Subsystem of Shewanella_woodyi_ATCC_51908_SEED_model (yw595/SEED), a genome-scale metabolic model of Shewanella woodyi ATCC 51908. It holds 8 reactions and 8 genes.

reaction | equation | compartment | EC | gene rule | PMID
L-Aspartate-4-semialdehyde hydro-lyase (adding pyruvate and | Pyruvate + L-Aspartate4-semialdehyde -> 2 H2O + H+ + Dihydrodipicolinate | cytosol | 4.2.1.52 | peg.2245 | -
2,3,4,5-Tetrahydrodipicolinate:NADP+ oxidoreductase | NADP + tetrahydrodipicolinate <-> NADPH + H+ + Dihydrodipicolinate | cytosol | 1.3.1.26 | peg.3676 | -
Acetyl-CoA:L-2,3,4,5-tetrahydrodipicolinate N2-acetyltransferase | H2O + Acetyl-CoA + tetrahydrodipicolinate <-> CoA + L-2-Acetamido-6-oxopimelate | cytosol | 2.3.1.89 | peg.1722 | -
N-Succinyl-LL-2,6-diaminoheptanedioate amidohydrolase | H2O + N-Succinyl-L-2,6-diaminopimelate <-> Succinate + LL-2,6-Diaminopimelate | cytosol | 3.5.1.18 | peg.2256 | -
LL-2,6-Diaminoheptanedioate 2-epimerase | LL-2,6-Diaminopimelate <-> meso-2,6-Diaminopimelate | cytosol | 5.1.1.7 | peg.507 | -
meso-2,6-Diaminoheptanedioate carboxy-lyase | H+ + meso-2,6-Diaminopimelate -> CO2 + L-Lysine | cytosol | 4.1.1.20 | peg.506 | -
Succinyl-CoA:2,3,4,5-tetrahydropyridine-2,6-dicarboxylate | H2O + Succinyl-CoA + tetrahydrodipicolinate <-> CoA + N-Succinyl-L-2-amino-6-oxopimelate | cytosol | 2.3.1.117 | peg.3372 | -
N-Succinyl-L-2,6-diaminoheptanedioate:2-ocoglytarate | 2-Oxoglutarate + N-Succinyl-L-2,6-diaminopimelate <-> L-Glutamate + N-Succinyl-L-2-amino-6-oxopimelate | cytosol | 2.6.1.17 | peg.679 | -